AGORA2 Enterococcus faecium E1627: Methionine and cysteine metabolism
Organism: Enterococcus faecium E1627
12 reactions and 17 genes.

1. S-adenosylhomocysteine nucleosidase reversible, EC 3.2.2.9
   S-Adenosyl-L-homocysteine + H2O <=> Adenine + S-Ribosyl-L-homocysteine  (cytosol)
   Genes: OIS_RS12175 and OIS_RS12175

2. S-ribosylhomocysteine cleavage enzyme, EC 4.4.1.21
   S-Ribosyl-L-homocysteine => 4,5-dihydroxy-2,3-pentanedione + L-homocysteine  (cytosol)
   Genes: OIS_RS12515

3. Cystathionine Beta-Synthase, EC 4.2.1.22
   L-homocysteine + L-serine => L-cystathionine + H2O  (cytosol)
   Genes: 1138908.3.1293_8.peg or 1138908.3.322_5.peg

4. Cystathionine G-Lyase, EC 4.4.1.1
   L-cystathionine + H2O => 2-Oxobutanoate + L-cysteine + Ammonium  (cytosol)
   Genes: OIS_RS12510

5. Cysteine Desulfhydrase, EC 4.4.1.1
   L-cysteine + H2O => Hydrogen sulfide + Ammonium + Pyruvate  (cytosol)
   Genes: OIS_RS12510 or OIS_RS15990

6. cysteine synthase, EC 2.5.1.47
   O-Acetyl-L-serine + Hydrogen sulfide => Acetate + L-cysteine + H+  (cytosol)
   Genes: 1138908.3.1293_8.peg or 1138908.3.322_5.peg

7. cysteine synthase (Thiosulfate), EC 2.5.1.47
   O-Acetyl-L-serine + Reduced thioredoxin + thiosulfate(2-) <=> Acetate + L-cysteine + H+ + Sulfite + Oxidized thioredoxin  (cytosol)
   Genes: OIS_RS07585

8. L-methionine-S-oxide reductase, reversible, EC 1.8.4.13, 1.8.4.14
   L-Methionine Sulfoxide + Reduced thioredoxin <=> H2O + L-methionine + Oxidized thioredoxin  (cytosol)
   Genes: OIS_RS06580 or OIS_RS17635 or OIS_RS13225

9. Methionine Adenosyltransferase, EC 2.5.1.6
   ATP + H2O + L-methionine => S-Adenosyl-L-methionine + phosphate + Diphosphate  (cytosol)
   Genes: OIS_RS18185

10. 5 methyltetrahydropteroyltriglutamate homocysteine S methyltransferase, EC 2.1.1.14
   5 Methyltetrahydropteroyltri L glutamate + L-homocysteine => L-methionine + Tetrahydropteroyltri L glutamate  (cytosol)
   Genes: 1138908.3.1090_20.peg

11. Serine acetyltransferase (EC 2.3.1.30)
   Acetyl-CoA + L-serine => O-Acetyl-L-serine + CoA  (cytosol)
   Genes: 1138908.3.1286_3.peg or 1138908.3.2356_2.peg or 1138908.3.2376_1.peg

12. L-Serine Ammonia-Lyase Ec:4.3.1.17
   L-serine => Ammonium + Pyruvate  (cytosol)
   Genes: OIS_RS15045 and OIS_RS15040